One subsystem of CL_bin_17_pep (JianfengLiu1/Biohydrogen_GEMs_iMeta), a genome-scale metabolic model of an organism or community that the file does not name: 9 reactions and 3 genes.
The model file names no subsystems; reactions are grouped by the subsystem or pathway that their identifiers have in BiGG, VMH, KEGG or MetaCyc, so a group may be only a fragment of its pathway.

- ATP [cytosol] + Co2+ [cytosol] + H2O [cytosol] → ADP [cytosol] + Co2+ [periplasm] + H+ [cytosol] + Phosphate [cytosol]. Cobalt (Co+2) ABC transporter (periplasm), encoded by CL_bin_17_GM001120. Rhea 32779, 32780; MetaNetX MNXR96819.
- 2 Fe(III)dicitrate + NADPH → 4 Citrate + 2 Fe2+ + H+ + NADP+ in the cytosol. Ferric-dicitrate reductase via nadph, no gene assigned.
- 4 Fe2+ + 4 H+ + O2 → 4 Iron (Fe3+) + 2 H2O in the cytosol. Ferroxidase (EC 1.16.3.1), no gene assigned. Rhea 11148, 11149; KEGG R00078; MetaNetX MNXR99561.
- H+ [periplasm] + Potassium [periplasm] → H+ [cytosol] + Potassium [cytosol]. Potassium transport in via proton symport (periplasm), encoded by CL_bin_17_GM000811 or (CL_bin_17_GM000810 and CL_bin_17_GM000811). Rhea 28490, 28491; MetaNetX MNXR100951.
- Ammonium [periplasm] ⇌ Ammonium [cytosol]. Ammonia reversible transport (periplasm), spontaneous (no gene). Rhea 28747, 28748; MetaNetX MNXR101950.
- O2 [periplasm] ⇌ O2 [cytosol]. O2 transport via diffusion (periplasm), spontaneous (no gene). MetaNetX MNXR102090.
- ATP [cytosol] + H2O [cytosol] + Zinc [cytosol] → ADP [cytosol] + H+ [cytosol] + Phosphate [cytosol] + Zinc [periplasm]. Zinc (Zn+2) ABC transporter, efflux (periplasm) (EC 3.6.3.5), encoded by CL_bin_17_GM001120. Rhea 20621, 20622; MetaNetX MNXR105277.
- ATP [cytosol] + Cadmium [cytosol] + H2O [cytosol] → ADP [cytosol] + Cadmium [periplasm] + H+ [cytosol] + Phosphate [cytosol]. Cadmium (Cd+2) ABC transporter (periplasm) (EC 3.6.3.3, 3.6.3.46), encoded by CL_bin_17_GM001120. Rhea 12132, 12133; MetaNetX MNXR96495.
- Cadmium [periplasm] → Cadmium [cytosol]. Cadmium (+2) transport in via permease (no H+), no gene assigned. Rhea 28707, 28708; MetaNetX MNXR96499.

Subsystem: Inorganic Ion Transport and Metabolism